Cardiolipin Biosynthesis CL(16:0/20:0/i-20:0/23:0) (SMP0206964)

Organism: Homo sapiens
Category: Metabolite Pathway / Metabolic

Summary:
Cardiolipin (CL) is an important component of the inner mitochondrial membrane where it constitutes about 20% of the total lipid composition. It is essential for the optimal function of numerous enzymes that are involved in mitochondrial energy metabolism (Wikipedia). Cardiolipin biosynthesis occurs mainly in the mitochondria, but there also exists an alternative synthesis route for CDP-diacylglycerol that takes place in the endoplasmic reticulum. This second route may supplement this pathway. All membrane-localized enzymes are coloured dark green in the image. First, dihydroxyacetone phosphate (or glycerone phosphate) from glycolysis is used by the cytosolic enzyme glycerol-3-phosphate dehydrogenase [NAD(+)] to synthesize sn-glycerol 3-phosphate. Second, the mitochondrial outer membrane enzyme glycerol-3-phosphate acyltransferase esterifies an acyl-group to the sn-1 position of sn-glycerol 3-phosphate to form 1-acyl-sn-glycerol 3-phosphate (lysophosphatidic acid or LPA). Third, the enzyme 1-acyl-sn-glycerol-3-phosphate acyltransferase converts LPA into phosphatidic acid (PA or 1,2-diacyl-sn-glycerol 3-phosphate) by esterifying an acyl-group to the sn-2 position of the glycerol backbone. PA is then transferred to the inner mitochondrial membrane to continue cardiolipin synthesis. Fourth, magnesium-dependent phosphatidate cytidylyltransferase catalyzes the conversion of PA into CDP-diacylglycerol. Fifth, CDP-diacylglycerol--glycerol-3-phosphate 3-phosphatidyltransferase synthesizes phosphatidylglycerophosphate (PGP). Sixth, phosphatidylglycerophosphatase and protein-tyrosine phosphatase dephosphorylates PGP to form phosphatidylglycerol (PG). Last, cardiolipin synthase catalyzes the synthesis of cardiolipin by transferring a phosphatidyl group from a second CDP-diacylglycerol to PG. It requires a divalent metal cation cofactor.

References:
PMID 16678169, PMID 21173190, PMID 22409430, PMID 18238778, PMID 16460752, PMID 24549054, PMID 7772607, PMID 14702039, PMID 17974005